ecModel_batch (SysBioChalmers/EnzymeConstrained_humanModels): Omega-3 fatty acid metabolism
Organism: Homo sapiens
173 reactions and 36 genes.

- H+ + linolenoyl-CoA + NADPH + O2 -> pmet_HMR_2472 in the cytosol. (arm), encoded by FADS2 or FADS1 or FADS3.
- 0.0073409 prot_O95864 [extracellular] + pmet_HMR_2472 [cytosol] -> (6Z,9Z,12Z,15Z)-octadecatetraenoyl-CoA [cytosol] + 2 H2O [cytosol] + NADP+ [cytosol]. (No1), encoded by FADS2.
- (6Z,9Z,12Z,15Z)-octadecatetraenoyl-CoA + H+ + malonyl-CoA -> pmet_HMR_2475 in the cytosol. (arm), encoded by ELOVL5 or ELOVL1 or ELOVL4 or ELOVL6.
- 0.00010288 prot_Q9NYP7 [extracellular] + pmet_HMR_2475 [cytosol] -> 3-keto-eicosa-8,11,14,17-all-cis-tetraenoyl-CoA [cytosol] + CO2 [cytosol] + CoA [cytosol]. (No1), encoded by ELOVL5.
- 3-keto-eicosa-8,11,14,17-all-cis-tetraenoyl-CoA [cytosol] + H+ [cytosol] + NADPH [cytosol] + 4.7893e-05 prot_Q53GQ0 [extracellular] -> 3(S)-hydroxy-all-cis-8,11,14,17-eicosatetraenoyl-CoA [cytosol] + NADP+ [cytosol]. (No1), encoded by HSD17B12.
- 3(S)-hydroxy-all-cis-8,11,14,17-eicosatetraenoyl-CoA -> pmet_HMR_2480 in the cytosol. (arm), encoded by HACD3 or HIGD2A or HACD1 or HACD2.
- 6.6138e-11 prot_Q9P035 [extracellular] + pmet_HMR_2480 [cytosol] -> eicosa-(2E,8Z,11Z,14Z,17Z)-pentaenoyl-CoA [cytosol] + H2O [cytosol]. (No1), encoded by HACD3.
- eicosa-(2E,8Z,11Z,14Z,17Z)-pentaenoyl-CoA [cytosol] + H+ [cytosol] + NADPH [cytosol] + 0.0016244 prot_Q9NZ01 [extracellular] -> (8Z,11Z,14Z,17Z)-eicosatetraenoyl-CoA [cytosol] + NADP+ [cytosol]. (No1), encoded by TECR.
- (8Z,11Z,14Z,17Z)-eicosatetraenoyl-CoA + H+ + NADPH + O2 -> pmet_HMR_2484 in the cytosol. (arm), encoded by FADS2 or FADS1 or FADS3.
- 0.0073409 prot_O95864 [extracellular] + pmet_HMR_2484 [cytosol] -> (5Z,8Z,11Z,14Z,17Z)-eicosapentaenoyl-CoA [cytosol] + 2 H2O [cytosol] + NADP+ [cytosol]. (No1), encoded by FADS2.
- (5Z,8Z,11Z,14Z,17Z)-eicosapentaenoyl-CoA + H+ + malonyl-CoA -> pmet_HMR_2486 in the cytosol. (arm), encoded by ELOVL5 or ELOVL1 or ELOVL4 or ELOVL6.
- 0.00010288 prot_Q9NYP7 [extracellular] + pmet_HMR_2486 [cytosol] -> 3-oxo-docosa-7,10,13,16,19-all-cis-pentaenoyl-CoA [cytosol] + CO2 [cytosol] + CoA [cytosol]. (No1), encoded by ELOVL5.
- 3-oxo-docosa-7,10,13,16,19-all-cis-pentaenoyl-CoA [cytosol] + H+ [cytosol] + NADPH [cytosol] + 4.7893e-05 prot_Q53GQ0 [extracellular] -> 3(S)-hydroxy-docosa-7,10,13,16,19-all-cis-pentaenoyl-CoA [cytosol] + NADP+ [cytosol]. (No1), encoded by HSD17B12.
- 3(S)-hydroxy-docosa-7,10,13,16,19-all-cis-pentaenoyl-CoA -> pmet_HMR_2491 in the cytosol. (arm), encoded by HACD3 or HIGD2A or HACD1 or HACD2.
- 6.6138e-11 prot_Q9P035 [extracellular] + pmet_HMR_2491 [cytosol] -> 2-trans-7,10,13,16,19-all-cis-docosahexaenoyl-CoA [cytosol] + H2O [cytosol]. (No1), encoded by HACD3.
- 2-trans-7,10,13,16,19-all-cis-docosahexaenoyl-CoA [cytosol] + H+ [cytosol] + NADPH [cytosol] + 0.0016244 prot_Q9NZ01 [extracellular] -> (7Z,10Z,13Z,16Z,19Z)-docosapentaenoyl-CoA [cytosol] + NADP+ [cytosol]. (No1), encoded by TECR.
- (7Z,10Z,13Z,16Z,19Z)-docosapentaenoyl-CoA + H+ + malonyl-CoA -> pmet_HMR_2497 in the cytosol. (arm), encoded by ELOVL5 or ELOVL1 or ELOVL4 or ELOVL6.
- 0.00010288 prot_Q9NYP7 [extracellular] + pmet_HMR_2497 [cytosol] -> 3-oxo-tetracosa-9,12,15,18,21-all-cis-pentaenoyl-CoA [cytosol] + CO2 [cytosol] + CoA [cytosol]. (No1), encoded by ELOVL5.
- 3-oxo-tetracosa-9,12,15,18,21-all-cis-pentaenoyl-CoA [cytosol] + H+ [cytosol] + NADPH [cytosol] + 4.7893e-05 prot_Q53GQ0 [extracellular] -> 3(S)-hydroxy-tetracosa-9,12,15,18,21-all-cis-pentaenoyl-CoA [cytosol] + NADP+ [cytosol]. (No1), encoded by HSD17B12.
- 3(S)-hydroxy-tetracosa-9,12,15,18,21-all-cis-pentaenoyl-CoA -> pmet_HMR_2501 in the cytosol. (arm), encoded by HACD3 or HIGD2A or HACD1 or HACD2.
- 6.6138e-11 prot_Q9P035 [extracellular] + pmet_HMR_2501 [cytosol] -> 2-trans-9,12,15,18,21-all-cis-tetracosahexaenoyl-CoA [cytosol] + H2O [cytosol]. (No1), encoded by HACD3.
- 2-trans-9,12,15,18,21-all-cis-tetracosahexaenoyl-CoA [cytosol] + H+ [cytosol] + NADPH [cytosol] + 0.0016244 prot_Q9NZ01 [extracellular] -> (9Z,12Z,15Z,18Z,21Z)-tetracosapentaenoyl-CoA [cytosol] + NADP+ [cytosol]. (No1), encoded by TECR.
- (9Z,12Z,15Z,18Z,21Z)-tetracosapentaenoyl-CoA + H+ + NADH + O2 -> pmet_HMR_2505 in the cytosol. (arm), encoded by FADS2 or FADS1 or FADS3.
- 0.0073409 prot_O95864 [extracellular] + pmet_HMR_2505 [cytosol] -> (6Z,9Z,12Z,15Z,18Z,21Z)-tetracosahexaenoyl-CoA [cytosol] + 2 H2O [cytosol] + NAD+ [cytosol]. (No1), encoded by FADS2.
- 0.00079365 prot_O60427 [extracellular] + pmet_HMR_2505 [cytosol] -> (6Z,9Z,12Z,15Z,18Z,21Z)-tetracosahexaenoyl-CoA [cytosol] + 2 H2O [cytosol] + NAD+ [cytosol]. (No2), encoded by FADS1.
- 0.00079365 prot_Q9Y5Q0 [extracellular] + pmet_HMR_2505 [cytosol] -> (6Z,9Z,12Z,15Z,18Z,21Z)-tetracosahexaenoyl-CoA [cytosol] + 2 H2O [cytosol] + NAD+ [cytosol]. (No3), encoded by FADS3.
- 6.6138e-11 prot_Q9BW72 [extracellular] + pmet_HMR_2501 [cytosol] -> 2-trans-9,12,15,18,21-all-cis-tetracosahexaenoyl-CoA [cytosol] + H2O [cytosol]. (No2), encoded by HIGD2A.
- 6.6138e-11 prot_B0YJ81 [extracellular] + pmet_HMR_2501 [cytosol] -> 2-trans-9,12,15,18,21-all-cis-tetracosahexaenoyl-CoA [cytosol] + H2O [cytosol]. (No3), encoded by HACD1.
- 6.6138e-11 prot_Q6Y1H2 [extracellular] + pmet_HMR_2501 [cytosol] -> 2-trans-9,12,15,18,21-all-cis-tetracosahexaenoyl-CoA [cytosol] + H2O [cytosol]. (No4), encoded by HACD2.
- 0.00010288 prot_Q9BW60 [extracellular] + pmet_HMR_2497 [cytosol] -> 3-oxo-tetracosa-9,12,15,18,21-all-cis-pentaenoyl-CoA [cytosol] + CO2 [cytosol] + CoA [cytosol]. (No2), encoded by ELOVL1.
- 0.00010288 prot_Q9GZR5 [extracellular] + pmet_HMR_2497 [cytosol] -> 3-oxo-tetracosa-9,12,15,18,21-all-cis-pentaenoyl-CoA [cytosol] + CO2 [cytosol] + CoA [cytosol]. (No3), encoded by ELOVL4.
- 0.00010288 prot_Q9H5J4 [extracellular] + pmet_HMR_2497 [cytosol] -> 3-oxo-tetracosa-9,12,15,18,21-all-cis-pentaenoyl-CoA [cytosol] + CO2 [cytosol] + CoA [cytosol]. (No4), encoded by ELOVL6.
- 6.6138e-11 prot_Q9BW72 [extracellular] + pmet_HMR_2491 [cytosol] -> 2-trans-7,10,13,16,19-all-cis-docosahexaenoyl-CoA [cytosol] + H2O [cytosol]. (No2), encoded by HIGD2A.
- 6.6138e-11 prot_B0YJ81 [extracellular] + pmet_HMR_2491 [cytosol] -> 2-trans-7,10,13,16,19-all-cis-docosahexaenoyl-CoA [cytosol] + H2O [cytosol]. (No3), encoded by HACD1.
- 6.6138e-11 prot_Q6Y1H2 [extracellular] + pmet_HMR_2491 [cytosol] -> 2-trans-7,10,13,16,19-all-cis-docosahexaenoyl-CoA [cytosol] + H2O [cytosol]. (No4), encoded by HACD2.
- 0.00010288 prot_Q9BW60 [extracellular] + pmet_HMR_2486 [cytosol] -> 3-oxo-docosa-7,10,13,16,19-all-cis-pentaenoyl-CoA [cytosol] + CO2 [cytosol] + CoA [cytosol]. (No2), encoded by ELOVL1.
- 0.00010288 prot_Q9GZR5 [extracellular] + pmet_HMR_2486 [cytosol] -> 3-oxo-docosa-7,10,13,16,19-all-cis-pentaenoyl-CoA [cytosol] + CO2 [cytosol] + CoA [cytosol]. (No3), encoded by ELOVL4.
- 0.00010288 prot_Q9H5J4 [extracellular] + pmet_HMR_2486 [cytosol] -> 3-oxo-docosa-7,10,13,16,19-all-cis-pentaenoyl-CoA [cytosol] + CO2 [cytosol] + CoA [cytosol]. (No4), encoded by ELOVL6.
- 0.00079365 prot_O60427 [extracellular] + pmet_HMR_2484 [cytosol] -> (5Z,8Z,11Z,14Z,17Z)-eicosapentaenoyl-CoA [cytosol] + 2 H2O [cytosol] + NADP+ [cytosol]. (No2), encoded by FADS1.
- 0.00079365 prot_Q9Y5Q0 [extracellular] + pmet_HMR_2484 [cytosol] -> (5Z,8Z,11Z,14Z,17Z)-eicosapentaenoyl-CoA [cytosol] + 2 H2O [cytosol] + NADP+ [cytosol]. (No3), encoded by FADS3.
- (8Z,11Z,14Z,17Z)-eicosatetraenoyl-CoA + H+ + malonyl-CoA -> pmet_HMR_2515 in the cytosol. (arm), encoded by ELOVL5 or ELOVL1 or ELOVL4 or ELOVL6.
- 0.00010288 prot_Q9NYP7 [extracellular] + pmet_HMR_2515 [cytosol] -> 3-oxo-docosa-10,13,16,19-all-cis-tetraenoyl-CoA [cytosol] + CO2 [cytosol] + CoA [cytosol]. (No1), encoded by ELOVL5.
- 3-oxo-docosa-10,13,16,19-all-cis-tetraenoyl-CoA [cytosol] + H+ [cytosol] + NADPH [cytosol] + 4.7893e-05 prot_Q53GQ0 [extracellular] -> 3(S)-hydroxy-docosa-10,13,16,19-all-cis-tetraenoyl-CoA [cytosol] + NADP+ [cytosol]. (No1), encoded by HSD17B12.
- 3(S)-hydroxy-docosa-10,13,16,19-all-cis-tetraenoyl-CoA -> pmet_HMR_2518 in the cytosol. (arm), encoded by HACD3 or HIGD2A or HACD1 or HACD2.
- 6.6138e-11 prot_Q9P035 [extracellular] + pmet_HMR_2518 [cytosol] -> H2O [cytosol] + trans,cis,cis,cis,cis-2,10,13,16,19-docosapentaenoyl-CoA [cytosol]. (No1), encoded by HACD3.
- H+ [cytosol] + NADPH [cytosol] + trans,cis,cis,cis,cis-2,10,13,16,19-docosapentaenoyl-CoA [cytosol] + 0.0016244 prot_Q9NZ01 [extracellular] -> 10,13,16,19-docosatetraenoyl-CoA [cytosol] + NADP+ [cytosol]. (No1), encoded by TECR.
- 10,13,16,19-docosatetraenoyl-CoA + H+ + malonyl-CoA -> pmet_HMR_2522 in the cytosol. (arm), encoded by ELOVL5 or ELOVL1 or ELOVL4 or ELOVL6.
- 0.00010288 prot_Q9NYP7 [extracellular] + pmet_HMR_2522 [cytosol] -> 3-oxo-tetracosa-12,15,18,21-all-cis-tetraenoyl-CoA [cytosol] + CO2 [cytosol] + CoA [cytosol]. (No1), encoded by ELOVL5.
- 3-oxo-tetracosa-12,15,18,21-all-cis-tetraenoyl-CoA [cytosol] + H+ [cytosol] + NADPH [cytosol] + 4.7893e-05 prot_Q53GQ0 [extracellular] -> 3(S)-hydroxy-tetracosa-12,15,18,21-all-cis-tetraenoyl-CoA [cytosol] + NADP+ [cytosol]. (No1), encoded by HSD17B12.
- 3(S)-hydroxy-tetracosa-12,15,18,21-all-cis-tetraenoyl-CoA -> pmet_HMR_2526 in the cytosol. (arm), encoded by HACD3 or HIGD2A or HACD1 or HACD2.
- 6.6138e-11 prot_Q9P035 [extracellular] + pmet_HMR_2526 [cytosol] -> H2O [cytosol] + trans,cis,cis,cis,cis-2,12,15,18,21-tetracosapentaenoyl-CoA [cytosol]. (No1), encoded by HACD3.
- H+ [cytosol] + NADPH [cytosol] + trans,cis,cis,cis,cis-2,12,15,18,21-tetracosapentaenoyl-CoA [cytosol] + 0.0016244 prot_Q9NZ01 [extracellular] -> 12,15,18,21-tetracosatetraenoyl-CoA [cytosol] + NADP+ [cytosol]. (No1), encoded by TECR.
- 6.6138e-11 prot_Q9BW72 [extracellular] + pmet_HMR_2526 [cytosol] -> H2O [cytosol] + trans,cis,cis,cis,cis-2,12,15,18,21-tetracosapentaenoyl-CoA [cytosol]. (No2), encoded by HIGD2A.
- 6.6138e-11 prot_B0YJ81 [extracellular] + pmet_HMR_2526 [cytosol] -> H2O [cytosol] + trans,cis,cis,cis,cis-2,12,15,18,21-tetracosapentaenoyl-CoA [cytosol]. (No3), encoded by HACD1.
- 6.6138e-11 prot_Q6Y1H2 [extracellular] + pmet_HMR_2526 [cytosol] -> H2O [cytosol] + trans,cis,cis,cis,cis-2,12,15,18,21-tetracosapentaenoyl-CoA [cytosol]. (No4), encoded by HACD2.
- 0.00010288 prot_Q9BW60 [extracellular] + pmet_HMR_2522 [cytosol] -> 3-oxo-tetracosa-12,15,18,21-all-cis-tetraenoyl-CoA [cytosol] + CO2 [cytosol] + CoA [cytosol]. (No2), encoded by ELOVL1.
- 0.00010288 prot_Q9GZR5 [extracellular] + pmet_HMR_2522 [cytosol] -> 3-oxo-tetracosa-12,15,18,21-all-cis-tetraenoyl-CoA [cytosol] + CO2 [cytosol] + CoA [cytosol]. (No3), encoded by ELOVL4.
- 0.00010288 prot_Q9H5J4 [extracellular] + pmet_HMR_2522 [cytosol] -> 3-oxo-tetracosa-12,15,18,21-all-cis-tetraenoyl-CoA [cytosol] + CO2 [cytosol] + CoA [cytosol]. (No4), encoded by ELOVL6.
- 6.6138e-11 prot_Q9BW72 [extracellular] + pmet_HMR_2518 [cytosol] -> H2O [cytosol] + trans,cis,cis,cis,cis-2,10,13,16,19-docosapentaenoyl-CoA [cytosol]. (No2), encoded by HIGD2A.
- 6.6138e-11 prot_B0YJ81 [extracellular] + pmet_HMR_2518 [cytosol] -> H2O [cytosol] + trans,cis,cis,cis,cis-2,10,13,16,19-docosapentaenoyl-CoA [cytosol]. (No3), encoded by HACD1.
- 6.6138e-11 prot_Q6Y1H2 [extracellular] + pmet_HMR_2518 [cytosol] -> H2O [cytosol] + trans,cis,cis,cis,cis-2,10,13,16,19-docosapentaenoyl-CoA [cytosol]. (No4), encoded by HACD2.
- 0.00010288 prot_Q9BW60 [extracellular] + pmet_HMR_2515 [cytosol] -> 3-oxo-docosa-10,13,16,19-all-cis-tetraenoyl-CoA [cytosol] + CO2 [cytosol] + CoA [cytosol]. (No2), encoded by ELOVL1.
- 0.00010288 prot_Q9GZR5 [extracellular] + pmet_HMR_2515 [cytosol] -> 3-oxo-docosa-10,13,16,19-all-cis-tetraenoyl-CoA [cytosol] + CO2 [cytosol] + CoA [cytosol]. (No3), encoded by ELOVL4.
- 0.00010288 prot_Q9H5J4 [extracellular] + pmet_HMR_2515 [cytosol] -> 3-oxo-docosa-10,13,16,19-all-cis-tetraenoyl-CoA [cytosol] + CO2 [cytosol] + CoA [cytosol]. (No4), encoded by ELOVL6.
- 6.6138e-11 prot_Q9BW72 [extracellular] + pmet_HMR_2480 [cytosol] -> eicosa-(2E,8Z,11Z,14Z,17Z)-pentaenoyl-CoA [cytosol] + H2O [cytosol]. (No2), encoded by HIGD2A.
- 6.6138e-11 prot_B0YJ81 [extracellular] + pmet_HMR_2480 [cytosol] -> eicosa-(2E,8Z,11Z,14Z,17Z)-pentaenoyl-CoA [cytosol] + H2O [cytosol]. (No3), encoded by HACD1.
- 6.6138e-11 prot_Q6Y1H2 [extracellular] + pmet_HMR_2480 [cytosol] -> eicosa-(2E,8Z,11Z,14Z,17Z)-pentaenoyl-CoA [cytosol] + H2O [cytosol]. (No4), encoded by HACD2.
- 0.00010288 prot_Q9BW60 [extracellular] + pmet_HMR_2475 [cytosol] -> 3-keto-eicosa-8,11,14,17-all-cis-tetraenoyl-CoA [cytosol] + CO2 [cytosol] + CoA [cytosol]. (No2), encoded by ELOVL1.
- 0.00010288 prot_Q9GZR5 [extracellular] + pmet_HMR_2475 [cytosol] -> 3-keto-eicosa-8,11,14,17-all-cis-tetraenoyl-CoA [cytosol] + CO2 [cytosol] + CoA [cytosol]. (No3), encoded by ELOVL4.
- 0.00010288 prot_Q9H5J4 [extracellular] + pmet_HMR_2475 [cytosol] -> 3-keto-eicosa-8,11,14,17-all-cis-tetraenoyl-CoA [cytosol] + CO2 [cytosol] + CoA [cytosol]. (No4), encoded by ELOVL6.
- 0.00079365 prot_O60427 [extracellular] + pmet_HMR_2472 [cytosol] -> (6Z,9Z,12Z,15Z)-octadecatetraenoyl-CoA [cytosol] + 2 H2O [cytosol] + NADP+ [cytosol]. (No2), encoded by FADS1.
- 0.00079365 prot_Q9Y5Q0 [extracellular] + pmet_HMR_2472 [cytosol] -> (6Z,9Z,12Z,15Z)-octadecatetraenoyl-CoA [cytosol] + 2 H2O [cytosol] + NADP+ [cytosol]. (No3), encoded by FADS3.
- (6Z,9Z,12Z,15Z,18Z,21Z)-tetracosahexaenoyl-CoA + O2 -> pmet_HMR_2510 in the peroxisome. (arm), encoded by ACOX3 or ACOX1.
- 12.8601 prot_O15254 [extracellular] + pmet_HMR_2510 [peroxisome] -> delta2-THA-CoA [peroxisome] + H2O2 [peroxisome]. (No1), encoded by ACOX3.
- delta2-THA-CoA [peroxisome] + H2O [peroxisome] + 1.5288e-07 prot_P40939 [extracellular] + 1.5288e-07 prot_Q08426 [extracellular] + 1.5288e-07 prot_O75521 [extracellular] + 1.5288e-07 prot_P42126 [extracellular] -> 3-hydroxy-THA-CoA [peroxisome]. (No1), encoded by HADHA and EHHADH and ECI1 and ECI2.
- 3-hydroxy-THA-CoA [peroxisome] + NAD+ [peroxisome] + 1.5288e-07 prot_Q08426 [extracellular] + 1.5288e-07 prot_P09110 [extracellular] + 1.5288e-07 prot_P51659 [extracellular] -> 3-keto-THA-CoA [peroxisome] + H+ [peroxisome] + NADH [peroxisome]. (No1), encoded by ACAA1 and EHHADH and HSD17B4.
- pmet_HMR_2510 [peroxisome] + 12.8601 prot_Q15067 [extracellular] -> delta2-THA-CoA [peroxisome] + H2O2 [peroxisome]. (No2), encoded by ACOX1.
- H+ + linolenoyl-CoA + malonyl-CoA -> pmet_HMR_2530 in the cytosol. (arm), encoded by ELOVL5 or ELOVL1 or ELOVL4 or ELOVL6.
- 0.00010288 prot_Q9NYP7 [extracellular] + pmet_HMR_2530 [cytosol] -> 3-oxoeicosa-cis,cis,cis-11,14,17-trienoyl-CoA [cytosol] + CO2 [cytosol] + CoA [cytosol]. (No1), encoded by ELOVL5.
- 3-oxoeicosa-cis,cis,cis-11,14,17-trienoyl-CoA [cytosol] + H+ [cytosol] + NADPH [cytosol] + 4.7893e-05 prot_Q53GQ0 [extracellular] -> (3S)-hydroxy-eicosa-cis,cis,cis-11,14,17-trienoyl-CoA [cytosol] + NADP+ [cytosol]. (No1), encoded by HSD17B12.
- (3S)-hydroxy-eicosa-cis,cis,cis-11,14,17-trienoyl-CoA -> pmet_HMR_2535 in the cytosol. (arm), encoded by HACD3 or HIGD2A or HACD1 or HACD2.
- 6.6138e-11 prot_Q9P035 [extracellular] + pmet_HMR_2535 [cytosol] -> H2O [cytosol] + trans,cis,cis,cis-2,11,14,17-eicosatetraenoyl-CoA [cytosol]. (No1), encoded by HACD3.
- H+ [cytosol] + NADPH [cytosol] + trans,cis,cis,cis-2,11,14,17-eicosatetraenoyl-CoA [cytosol] + 0.0016244 prot_Q9NZ01 [extracellular] -> (11Z,14Z,17Z)-eicosatrienoyl-CoA [cytosol] + NADP+ [cytosol]. (No1), encoded by TECR.
- (11Z,14Z,17Z)-eicosatrienoyl-CoA + H+ + malonyl-CoA -> pmet_HMR_2540 in the cytosol. (arm), encoded by ELOVL5 or ELOVL1 or ELOVL4 or ELOVL6.
- 0.00010288 prot_Q9NYP7 [extracellular] + pmet_HMR_2540 [cytosol] -> 3-oxo-docosa-13,16,19-all-cis-trienoyl-CoA [cytosol] + CO2 [cytosol] + CoA [cytosol]. (No1), encoded by ELOVL5.
- 3-oxo-docosa-13,16,19-all-cis-trienoyl-CoA [cytosol] + H+ [cytosol] + NADPH [cytosol] + 4.7893e-05 prot_Q53GQ0 [extracellular] -> 3(S)-hydroxy-docosa-13,16,19-all-cis-trienoyl-CoA [cytosol] + NADP+ [cytosol]. (No1), encoded by HSD17B12.
- 3(S)-hydroxy-docosa-13,16,19-all-cis-trienoyl-CoA -> pmet_HMR_2542 in the cytosol. (arm), encoded by HACD3 or HIGD2A or HACD1 or HACD2.
- 6.6138e-11 prot_Q9P035 [extracellular] + pmet_HMR_2542 [cytosol] -> H2O [cytosol] + trans,cis,cis,cis-2,13,16,19-docosatetraenoyl-CoA [cytosol]. (No1), encoded by HACD3.
- H+ [cytosol] + NADPH [cytosol] + trans,cis,cis,cis-2,13,16,19-docosatetraenoyl-CoA [cytosol] + 0.0016244 prot_Q9NZ01 [extracellular] -> 13,16,19-docosatrienoyl-CoA [cytosol] + NADP+ [cytosol]. (No1), encoded by TECR.
- 6.6138e-11 prot_Q9BW72 [extracellular] + pmet_HMR_2542 [cytosol] -> H2O [cytosol] + trans,cis,cis,cis-2,13,16,19-docosatetraenoyl-CoA [cytosol]. (No2), encoded by HIGD2A.
- 6.6138e-11 prot_B0YJ81 [extracellular] + pmet_HMR_2542 [cytosol] -> H2O [cytosol] + trans,cis,cis,cis-2,13,16,19-docosatetraenoyl-CoA [cytosol]. (No3), encoded by HACD1.
- 6.6138e-11 prot_Q6Y1H2 [extracellular] + pmet_HMR_2542 [cytosol] -> H2O [cytosol] + trans,cis,cis,cis-2,13,16,19-docosatetraenoyl-CoA [cytosol]. (No4), encoded by HACD2.
- 0.00010288 prot_Q9BW60 [extracellular] + pmet_HMR_2540 [cytosol] -> 3-oxo-docosa-13,16,19-all-cis-trienoyl-CoA [cytosol] + CO2 [cytosol] + CoA [cytosol]. (No2), encoded by ELOVL1.
- 0.00010288 prot_Q9GZR5 [extracellular] + pmet_HMR_2540 [cytosol] -> 3-oxo-docosa-13,16,19-all-cis-trienoyl-CoA [cytosol] + CO2 [cytosol] + CoA [cytosol]. (No3), encoded by ELOVL4.
- 0.00010288 prot_Q9H5J4 [extracellular] + pmet_HMR_2540 [cytosol] -> 3-oxo-docosa-13,16,19-all-cis-trienoyl-CoA [cytosol] + CO2 [cytosol] + CoA [cytosol]. (No4), encoded by ELOVL6.
- 6.6138e-11 prot_Q9BW72 [extracellular] + pmet_HMR_2535 [cytosol] -> H2O [cytosol] + trans,cis,cis,cis-2,11,14,17-eicosatetraenoyl-CoA [cytosol]. (No2), encoded by HIGD2A.
- 6.6138e-11 prot_B0YJ81 [extracellular] + pmet_HMR_2535 [cytosol] -> H2O [cytosol] + trans,cis,cis,cis-2,11,14,17-eicosatetraenoyl-CoA [cytosol]. (No3), encoded by HACD1.
- 6.6138e-11 prot_Q6Y1H2 [extracellular] + pmet_HMR_2535 [cytosol] -> H2O [cytosol] + trans,cis,cis,cis-2,11,14,17-eicosatetraenoyl-CoA [cytosol]. (No4), encoded by HACD2.
- 0.00010288 prot_Q9BW60 [extracellular] + pmet_HMR_2530 [cytosol] -> 3-oxoeicosa-cis,cis,cis-11,14,17-trienoyl-CoA [cytosol] + CO2 [cytosol] + CoA [cytosol]. (No2), encoded by ELOVL1.
- 0.00010288 prot_Q9GZR5 [extracellular] + pmet_HMR_2530 [cytosol] -> 3-oxoeicosa-cis,cis,cis-11,14,17-trienoyl-CoA [cytosol] + CO2 [cytosol] + CoA [cytosol]. (No3), encoded by ELOVL4.
- 0.00010288 prot_Q9H5J4 [extracellular] + pmet_HMR_2530 [cytosol] -> 3-oxoeicosa-cis,cis,cis-11,14,17-trienoyl-CoA [cytosol] + CO2 [cytosol] + CoA [cytosol]. (No4), encoded by ELOVL6.
- EPA [cytosol] + O2 [cytosol] + 0.034722 prot_P09917 [extracellular] -> 5(S)-HpEPE [cytosol]. (No1), encoded by ALOX5.
- 5(S)-HpEPE + 2 H+ -> 5(S)-HEPE + H2O in the cytosol. (reversible), no gene assigned.
- 5(S)-HEPE + H2O -> 5(S)-HpEPE + 2 H+ in the cytosol. HMR_2545, no gene assigned.
- 5(S)-HEPE + NADP+ -> pmet_HMR_2546 in the cytosol. (arm), encoded by DHRS4 or CBR1 or CBR3.
- pmet_HMR_2546 [cytosol] + 1.1431e-06 prot_Q9BTZ2 [extracellular] -> 5-oxo-EPE [cytosol] + H+ [cytosol] + NADPH [cytosol]. (No1), encoded by DHRS4.
- 5-oxo-EPE + H+ + NADPH -> pmet_HMR_2546_REV in the cytosol. (reversible) (arm), encoded by DHRS4 or CBR1 or CBR3.
- 1.5518e-06 prot_Q9BTZ2 [extracellular] + pmet_HMR_2546_REV [cytosol] -> 5(S)-HEPE [cytosol] + NADP+ [cytosol]. (reversible) (No1), encoded by DHRS4.
- 1.5518e-06 prot_P16152 [extracellular] + pmet_HMR_2546_REV [cytosol] -> 5(S)-HEPE [cytosol] + NADP+ [cytosol]. (reversible) (No2), encoded by CBR1.
- 1.5518e-06 prot_O75828 [extracellular] + pmet_HMR_2546_REV [cytosol] -> 5(S)-HEPE [cytosol] + NADP+ [cytosol]. (reversible) (No3), encoded by CBR3.
- pmet_HMR_2546 [cytosol] + 1.1431e-06 prot_P16152 [extracellular] -> 5-oxo-EPE [cytosol] + H+ [cytosol] + NADPH [cytosol]. (No2), encoded by CBR1.
- pmet_HMR_2546 [cytosol] + 1.1431e-06 prot_O75828 [extracellular] -> 5-oxo-EPE [cytosol] + H+ [cytosol] + NADPH [cytosol]. (No3), encoded by CBR3.
- EPA [cytosol] + O2 [cytosol] + 5.2659e-08 prot_P35354 [extracellular] -> 15(R)-HpEPE [cytosol]. (No1), encoded by PTGS2.
- 15(R)-HpEPE + 2 H+ -> 15(R)-HEPE + H2O in the cytosol. (reversible), no gene assigned.
- 15(R)-HEPE + H2O -> 15(R)-HpEPE + 2 H+ in the cytosol. HMR 2560, no gene assigned.
- 15(R)-HEPE [cytosol] + O2 [cytosol] + 0.034722 prot_P09917 [extracellular] -> 5(S),6(S)-epoxy-15(R)-HEPE [cytosol] + H2O [cytosol]. (No1), encoded by ALOX5.
- 5(S),6(S)-epoxy-15(R)-HEPE [cytosol] + H2O [cytosol] + 0.00020745 prot_P07099 [extracellular] -> 15-epi-lipoxin B5 [cytosol]. (No1), encoded by EPHX1.
- 5(S),6(S)-epoxy-15(R)-HEPE [cytosol] + H2O [cytosol] + 0.00020745 prot_P07099 [extracellular] -> 15-epi-lipoxin A5 [cytosol]. (No1), encoded by EPHX1.
- EPA [nucleus] + O2 [nucleus] + 5.2659e-08 prot_P35354 [extracellular] -> 15(R)-HpEPE [nucleus]. (No1), encoded by PTGS2.
- EPA [endoplasmic reticulum] + O2 [endoplasmic reticulum] + 5.2659e-08 prot_P35354 [extracellular] -> 15(R)-HpEPE [endoplasmic reticulum]. (No1), encoded by PTGS2.
- 15(R)-HpEPE + 2 H+ -> 15(R)-HEPE + H2O in the endoplasmic reticulum. (reversible), no gene assigned.
- 15(R)-HEPE + H2O -> 15(R)-HpEPE + 2 H+ in the endoplasmic reticulum. HMR 2571, no gene assigned.
- 15(R)-HEPE [endoplasmic reticulum] + O2 [endoplasmic reticulum] + 0.034722 prot_P09917 [extracellular] -> 5(S),6(S)-epoxy-15(R)-HEPE [endoplasmic reticulum] + H2O [endoplasmic reticulum]. (No1), encoded by ALOX5.
- 5(S),6(S)-epoxy-15(R)-HEPE [endoplasmic reticulum] + H2O [endoplasmic reticulum] + 0.00020745 prot_P07099 [extracellular] -> 15-epi-lipoxin A5 [endoplasmic reticulum]. (No1), encoded by EPHX1.
- 5(S),6(S)-epoxy-15(R)-HEPE [endoplasmic reticulum] + H2O [endoplasmic reticulum] + 0.00020745 prot_P07099 [extracellular] -> 15-epi-lipoxin B5 [endoplasmic reticulum]. (No1), encoded by EPHX1.
- EPA [peroxisome] + O2 [peroxisome] + 5.2659e-08 prot_P35354 [extracellular] -> 15(R)-HpEPE [peroxisome]. (No1), encoded by PTGS2.
- 15(R)-HpEPE + 2 H+ -> 15(R)-HEPE + H2O in the peroxisome. (reversible), no gene assigned.
- 15(R)-HEPE + H2O -> 15(R)-HpEPE + 2 H+ in the peroxisome. HMR_2577, no gene assigned.
- 15(R)-HEPE [peroxisome] + O2 [peroxisome] + 0.034722 prot_P09917 [extracellular] -> 5(S),6(S)-epoxy-15(R)-HEPE [peroxisome] + H2O [peroxisome]. (No1), encoded by ALOX5.
- 5(S),6(S)-epoxy-15(R)-HEPE [peroxisome] + H2O [peroxisome] + 0.00020745 prot_P07099 [extracellular] -> 15-epi-lipoxin A5 [peroxisome]. (No1), encoded by EPHX1.
- 5(S),6(S)-epoxy-15(R)-HEPE [peroxisome] + H2O [peroxisome] + 0.00020745 prot_P07099 [extracellular] -> 15-epi-lipoxin B5 [peroxisome]. (No1), encoded by EPHX1.
- EPA + H+ + NADPH + O2 -> pmet_HMR_2581 in the cytosol. (arm), encoded by PTGS2 or TBCB.
- 5.2659e-08 prot_P35354 [extracellular] + pmet_HMR_2581 [cytosol] -> H2O [cytosol] + NADP+ [cytosol] + PGH3 [cytosol]. (No1), encoded by PTGS2.
- PGH3 -> pmet_HMR_2583 in the cytosol. (arm), encoded by PTGES3 or PTGES2 or PTGES.
- pmet_HMR_2583 [cytosol] + 3.7037e-06 prot_Q15185 [extracellular] -> prostaglandin E3 [cytosol]. (No1), encoded by PTGES3.
- prostaglandin E3 -> pmet_HMR_2583_REV in the cytosol. (reversible) (arm), encoded by PTGES3 or PTGES2 or PTGES.
- 3.7037e-06 prot_Q15185 [extracellular] + pmet_HMR_2583_REV [cytosol] -> PGH3 [cytosol]. (reversible) (No1), encoded by PTGES3.
- 3.7037e-06 prot_Q9H7Z7 [extracellular] + pmet_HMR_2583_REV [cytosol] -> PGH3 [cytosol]. (reversible) (No2), encoded by PTGES2.
- 3.7037e-06 prot_O14684 [extracellular] + pmet_HMR_2583_REV [cytosol] -> PGH3 [cytosol]. (reversible) (No3), encoded by PTGES.
- pmet_HMR_2583 [cytosol] + 3.7037e-06 prot_Q9H7Z7 [extracellular] -> prostaglandin E3 [cytosol]. (No2), encoded by PTGES2.
- pmet_HMR_2583 [cytosol] + 3.7037e-06 prot_O14684 [extracellular] -> prostaglandin E3 [cytosol]. (No3), encoded by PTGES.
- pmet_HMR_2581 [cytosol] + 5.2659e-08 prot_Q99426 [extracellular] -> H2O [cytosol] + NADP+ [cytosol] + PGH3 [cytosol]. (No2), encoded by TBCB.
- EPA + H+ + NADPH + O2 -> pmet_HMR_2582 in the nucleus. (arm), encoded by PTGS2 or TBCB.
- 5.2659e-08 prot_P35354 [extracellular] + pmet_HMR_2582 [nucleus] -> H2O [nucleus] + NADP+ [nucleus] + PGH3 [nucleus]. (No1), encoded by PTGS2.
- PGH3 -> pmet_HMR_2584 in the nucleus. (arm), encoded by PTGES3 or PTGES2 or PTGES.
- 3.7037e-06 prot_Q15185 [extracellular] + pmet_HMR_2584 [nucleus] -> prostaglandin E3 [nucleus]. (No1), encoded by PTGES3.
- prostaglandin E3 -> pmet_HMR_2584_REV in the nucleus. (reversible) (arm), encoded by PTGES3 or PTGES2 or PTGES.
- 3.7037e-06 prot_Q15185 [extracellular] + pmet_HMR_2584_REV [nucleus] -> PGH3 [nucleus]. (reversible) (No1), encoded by PTGES3.
- 3.7037e-06 prot_Q9H7Z7 [extracellular] + pmet_HMR_2584_REV [nucleus] -> PGH3 [nucleus]. (reversible) (No2), encoded by PTGES2.
- 3.7037e-06 prot_O14684 [extracellular] + pmet_HMR_2584_REV [nucleus] -> PGH3 [nucleus]. (reversible) (No3), encoded by PTGES.
- 3.7037e-06 prot_Q9H7Z7 [extracellular] + pmet_HMR_2584 [nucleus] -> prostaglandin E3 [nucleus]. (No2), encoded by PTGES2.
- 3.7037e-06 prot_O14684 [extracellular] + pmet_HMR_2584 [nucleus] -> prostaglandin E3 [nucleus]. (No3), encoded by PTGES.
- 5.2659e-08 prot_Q99426 [extracellular] + pmet_HMR_2582 [nucleus] -> H2O [nucleus] + NADP+ [nucleus] + PGH3 [nucleus]. (No2), encoded by TBCB.
- 5(S)-HEPE + NADP+ -> pmet_HMR_2548 in the peroxisome. (arm), encoded by DHRS4 or CBR1 or CBR3.
- 1.1431e-06 prot_Q9BTZ2 [extracellular] + pmet_HMR_2548 [peroxisome] -> 5-oxo-EPE [peroxisome] + H+ [peroxisome] + NADPH [peroxisome]. (No1), encoded by DHRS4.
- 5-oxo-EPE + H+ + NADPH -> pmet_HMR_2548_REV in the peroxisome. (reversible) (arm), encoded by DHRS4 or CBR1 or CBR3.
- 1.5518e-06 prot_Q9BTZ2 [extracellular] + pmet_HMR_2548_REV [peroxisome] -> 5(S)-HEPE [peroxisome] + NADP+ [peroxisome]. (reversible) (No1), encoded by DHRS4.
- 1.5518e-06 prot_P16152 [extracellular] + pmet_HMR_2548_REV [peroxisome] -> 5(S)-HEPE [peroxisome] + NADP+ [peroxisome]. (reversible) (No2), encoded by CBR1.
- 1.5518e-06 prot_O75828 [extracellular] + pmet_HMR_2548_REV [peroxisome] -> 5(S)-HEPE [peroxisome] + NADP+ [peroxisome]. (reversible) (No3), encoded by CBR3.
- 1.1431e-06 prot_P16152 [extracellular] + pmet_HMR_2548 [peroxisome] -> 5-oxo-EPE [peroxisome] + H+ [peroxisome] + NADPH [peroxisome]. (No2), encoded by CBR1.
- 1.1431e-06 prot_O75828 [extracellular] + pmet_HMR_2548 [peroxisome] -> 5-oxo-EPE [peroxisome] + H+ [peroxisome] + NADPH [peroxisome]. (No3), encoded by CBR3.
- H2O [cytosol] + leukotriene A5 [cytosol] + 0.00013355 prot_P09960 [extracellular] -> leukotriene B5 [cytosol]. (No1), encoded by LTA4H.
- leukotriene B5 [cytosol] + 0.00013355 prot_P09960 [extracellular] -> H2O [cytosol] + leukotriene A5 [cytosol]. (reversible) (No1), encoded by LTA4H.
- H2O + leukotriene C5 -> pmet_HMR_2556 in the cytosol. (arm), encoded by GGT5 or GGT1 or GGT7 or GGTLC3.
- 2.4155e-07 prot_P36269 [extracellular] + pmet_HMR_2556 [cytosol] -> glutamate [cytosol] + leukotriene D5 [cytosol]. (No1), encoded by GGT5.
- glutamate + leukotriene D5 -> pmet_HMR_2556_REV in the cytosol. (reversible) (arm), encoded by GGT5 or GGT1 or GGT7 or GGTLC3.
- 2.4155e-07 prot_P36269 [extracellular] + pmet_HMR_2556_REV [cytosol] -> H2O [cytosol] + leukotriene C5 [cytosol]. (reversible) (No1), encoded by GGT5.
- 2.4155e-07 prot_P19440 [extracellular] + pmet_HMR_2556_REV [cytosol] -> H2O [cytosol] + leukotriene C5 [cytosol]. (reversible) (No2), encoded by GGT1.
- 2.4155e-07 prot_Q9UJ14 [extracellular] + pmet_HMR_2556_REV [cytosol] -> H2O [cytosol] + leukotriene C5 [cytosol]. (reversible) (No3), encoded by GGT7.
- 2.4155e-07 prot_B5MD39 [extracellular] + pmet_HMR_2556_REV [cytosol] -> H2O [cytosol] + leukotriene C5 [cytosol]. (reversible) (No4), encoded by GGTLC3.
- 2.4155e-07 prot_P19440 [extracellular] + pmet_HMR_2556 [cytosol] -> glutamate [cytosol] + leukotriene D5 [cytosol]. (No2), encoded by GGT1.
- 2.4155e-07 prot_Q9UJ14 [extracellular] + pmet_HMR_2556 [cytosol] -> glutamate [cytosol] + leukotriene D5 [cytosol]. (No3), encoded by GGT7.
- 2.4155e-07 prot_B5MD39 [extracellular] + pmet_HMR_2556 [cytosol] -> glutamate [cytosol] + leukotriene D5 [cytosol]. (No4), encoded by GGTLC3.

Genes: FADS2, FADS1, FADS3, ELOVL5, ELOVL1, ELOVL4, ELOVL6, HSD17B12, HACD3, HIGD2A, HACD1, HACD2, TECR, ACOX3, ACOX1, HADHA, EHHADH, ECI1, ECI2, ACAA1, HSD17B4, ALOX5, DHRS4, CBR1, CBR3, LTA4H, GGT5, GGT1, GGT7, GGTLC3, PTGS2, EPHX1, TBCB, PTGES3, PTGES2, PTGES